MLST in Haemophilus influenzae Rd KW20
Subsystem of Haemophilus_influenzae_Rd_KW20_SEED_model (yw595/SEED), a genome-scale metabolic model of Haemophilus influenzae Rd KW20. It holds 5 reactions and 4 genes.

- Phosphate + Acetyl-CoA + H+ <-> CoA + Acetylphosphate in the cytosol. Acetyl-CoA:orthophosphate acetyltransferase (EC 2.3.1.8), encoded by peg.1150.
- ATP + dGMP <-> ADP + dGDP in the cytosol. ATP:(d)GMP phosphotransferase (EC 2.7.4.8), encoded by peg.1657.
- ATP + GMP <-> ADP + GDP in the cytosol. ATP:(d)GMP phosphotransferase (EC 2.7.4.8), encoded by peg.1657.
- Glyceraldehyde3-phosphate <-> Glycerone-phosphate in the cytosol. D-Glyceraldehyde-3-phosphate ketol-isomerase (EC 5.3.1.1), encoded by peg.648.
- ATP + CO2 + NH3 <-> ADP + H+ + Carbamoylphosphate in the cytosol. ATP:carbamate phosphotransferase (EC 2.7.2.2), encoded by peg.564.

Genes: peg.1150, peg.1657, peg.648, peg.564